One subsystem of 525283.9 (emmamglass/Bacterial_Pathogens_GENRE_Database), a genome-scale metabolic model of Fusobacterium nucleatum subsp. nucleatum ATCC 23726: 7 reactions and 12 genes.
The model file names no subsystems; reactions are grouped by the subsystem or pathway that their identifiers have in BiGG, VMH, KEGG or MetaCyc, so a group may be only a fragment of its pathway.
The model names genes by KEGG entries, such as ssif:AL483_04090. These are probably homologs, not this organism's own genes.

1. Glyoxalase Ii, EC 3.1.2.6
   (R)-S-Lactoylglutathione + H2O <-> GSH + D-Lactate + H+  (cytosol)
   Genes: ssif:AL483_04090 or haxi:HAALTHF_35130n or fnu:FN1162

2. (R)-S-Lactoylglutathione methylglyoxal-lyase (isomerizing), EC 4.4.1.5
   (R)-S-Lactoylglutathione <-> 2-Oxopropanal + GSH  (cytosol)
   Genes: fnu:FN1050 or scd:Spica_1756 or fnu:FN0356

3. D-Lactate Dehydrogenase, EC 1.1.1.28
   NAD + D-Lactate <-> NADH + Pyruvate + H+  (cytosol)
   Genes: fnu:FN0487 or fnu:FN0511

4. Pyruvate Formate Lyase, EC 2.3.1.54
   CoA + Pyruvate <-> Formate + Acetyl-CoA  (cytosol)
   Genes: fnu:FN0262

5. NTP:pyruvate O2-phosphotransferase, EC 2.7.1.40
   NTP + Pyruvate <-> NDP + Phosphoenolpyruvate + H+  (cytosol)
   Genes: fnu:FN1765

6. Ppdk, EC 2.7.9.1
   ATP + Phosphate + Pyruvate -> PPi + AMP + Phosphoenolpyruvate + 2 H+  (cytosol)
   Genes: fnu:FN0796

7. Oxaloacetate Carboxy-Lyase (Pyruvate-Forming), EC 1.1.1.38, 1.1.1.40, 4.1.1.112
   Oxaloacetate + H+ -> CO2 + Pyruvate  (cytosol)
   Genes: fnu:FN1376

Genes: ssif:AL483_04090, haxi:HAALTHF_35130n, fnu:FN1162, fnu:FN0262, fnu:FN1050, scd:Spica_1756, fnu:FN0356, fnu:FN1765, fnu:FN0487, fnu:FN0511, fnu:FN0796, fnu:FN1376

Subsystem: Pyruvate metabolism